Path2Models BMID000000142542: Pantothenate and CoA biosynthesis
Organism: Marinobacter hydrocarbonoclasticus ATCC 49840
19 reactions and 21 genes.
The model assigns no subsystems; reactions are grouped by the KEGG pathway of their KEGG reaction, so a group may be only a fragment of its pathway. Arrows are two-way because the pipeline did not curate directions.

reaction | equation | compartment | EC | gene rule | PMID
pyruvate:pyruvate acetaldehydetransferase (decarboxylating) | H(+) + 2 pyruvate <-> CO(2) + 2-acetyllactate | intracellular | 2.2.1.6, 4.1.3.18 | MARHY_RS03620 [MARHY0754] or ilvN [MARHY0755] or MARHY_RS04325 [MARHY0901] or MARHY_RS05610 [MARHY1177] or ilvG [MARHY1178] or MARHY_RS15395 [MARHY3231] | -
2,3-Dihydroxy-3-methylbutanoate:NADP+ oxidoreductase (isomerizing) | H(+) + 2-acetyllactate + NADPH <-> NADP(+) + 2,3-dihydroxy-3-methylbutanoate | intracellular | 1.1.1.86 | ilvC [MARHY0756] | -
2,3-Dihydroxy-3-methylbutanoate hydro-lyase | 2,3-dihydroxy-3-methylbutanoate <-> H2O + 3-methyl-2-oxobutanoate | intracellular | 4.2.1.9 | ilvD [MARHY0823] or ilvD [MARHY1176] | -
L-Valine:2-oxoglutarate aminotransferase | 3-methyl-2-oxobutanoate + L-glutamate <-> L-valine zwitterion + 2-oxoglutarate | intracellular | 2.6.1.42, 2.6.1.6 | MARHY_RS03085 [MARHY0644] or MARHY_RS07350 [MARHY1534] or MARHY_RS11145 [MARHY2344] or MARHY_RS13240 [MARHY2772] | -
5,10-Methylenetetrahydrofolate:3-methyl-2-oxobutanoate hydroxymethyltransferase | (6R)-5,10-methylenetetrahydrofolate + H2O + 3-methyl-2-oxobutanoate <-> (6S)-5,6,7,8-tetrahydrofolate + 2-dehydropantoate | intracellular | 2.1.2.11 | panB [MARHY0522] | -
(R)-Pantoate:NADP+ 2-oxidoreductase | H(+) + NADPH + 2-dehydropantoate <-> NADP(+) + (R)-pantoate | intracellular | 1.1.1.169 | MARHY_RS11070 [MARHY2328] | -
(R)-Pantoate:beta-alanine ligase (AMP-forming) | H(+) + diphosphate(3-) + AMP + (R)-pantothenate <-> beta-alanine zwitterion + ATP + (R)-pantoate | intracellular | 6.3.2.1 | panC [MARHY0521] | -
L-aspartate 1-carboxy-lyase (beta-alanine-forming) | H(+) + L-aspartate(1-) <-> CO(2) + beta-alanine zwitterion | intracellular | 4.1.1.11, 4.1.1.15 | panP [MARHY3487] | -
Pantothenate amidohydrolase | H2O + (R)-pantothenate <-> beta-alanine zwitterion + (R)-pantoate | intracellular | 3.5.1.22 | panC [MARHY0521] | -
N-[(R)-4'-Phosphopantothenoyl]-L-cysteine carboxy-lyase | H(+) + N-[(R)-4-phosphonatopantothenoyl]-L-cysteinate <-> CO(2) + D-pantetheine 4'-phosphate | intracellular | 4.1.1.36 | coaBC [MARHY3463] | -
ATP:pantothenate 4'-phosphotransferase | H(+) + D-pantetheine 4'-phosphate + ADP <-> pantetheine + ATP | intracellular | 2.7.1.33, 2.7.1.34 | MARHY_RS02695 [MARHY0564] | -
ATP:pantetheine-4'-phosphate adenylyltransferase | H(+) + ATP + D-pantetheine 4'-phosphate <-> diphosphate(3-) + 3'-dephospho-CoA(2-) | intracellular | 2.7.7.3 | coaD [MARHY3477] | -
ATP:dephospho-CoA 3'-phosphotransferase | H(+) + CoA + ADP <-> ATP + 3'-dephospho-CoA(2-) | intracellular | 2.7.1.24 | coaE [MARHY2568] | -
Dephospho-CoA nucleotidohydrolase | H2O + 3'-dephospho-CoA(2-) <-> 2 H(+) + AMP + D-pantetheine 4'-phosphate | intracellular | 3.6.1.9 | coaD [MARHY3477] | -
(R)-4'-Phosphopantothenate:L-cysteine ligase | H(+) + diphosphate(3-) + AMP + N-[(R)-4-phosphonatopantothenoyl]-L-cysteinate <-> ATP + (R)-4'-phosphopantothenate + L-cysteine zwitterion | intracellular | 6.3.2.5 | coaBC [MARHY3463] | -
(R)-4'-Phosphopantothenate:L-cysteine ligase | (R)-4'-phosphopantothenate + L-cysteine zwitterion + CTP(3-) <-> H(+) + diphosphate(3-) + CMP + N-[(R)-4-phosphonatopantothenoyl]-L-cysteinate | intracellular | 6.3.2.5 | coaBC [MARHY3463] | -
ATP:pantothenate 4'-phosphotransferase | H(+) + N-[(R)-4-phosphonatopantothenoyl]-L-cysteinate + ADP <-> ATP + N-[(R)-pantothenoyl]-L-cysteinate | intracellular | 2.7.1.33 | MARHY_RS02695 [MARHY0564] | -
ATP:pantothenate 4'-phosphotransferase | H(+) + (R)-4'-phosphopantothenate + ADP <-> ATP + (R)-pantothenate | intracellular | 2.7.1.33 | MARHY_RS02695 [MARHY0564] | -
CoA:apo-[acyl-carrier-protein] pantetheinephosphotransferase | CoA + apo-[acyl-carrier protein] <-> adenosine 3',5'-bisphosphate + holo-[acyl-carrier protein] | intracellular | 2.7.8.-, 2.7.8.7 | MARHY_RS00735 [MARHY0151] | -